Path2Models BMID000000141518: Naphthalene degradation
Organism: Paenibacillus mucilaginosus (strain KNP414)
2 reactions and 3 genes.
The model assigns no subsystems; reactions are grouped by the KEGG pathway of their KEGG reaction, so a group may be only a fragment of its pathway. Arrows are two-way because the pipeline did not curate directions.

reaction | equation | compartment | EC | gene rule | PMID
MNXR16994_i: 1-hydroxymethylnaphthalene:NAD+ oxidoreductase | H(+) + NADH(2-) + 1-naphthaldehyde <=> (1-naphthyl)methanol + NAD(+) | intracellular | 1.1.1.1 | KNP414_00819 or KNP414_01428 or KNP414_05608 | -
MNXR12173_i: (2-naphthyl)methanol:NAD+ oxidoreductase | H(+) + NADH(2-) + 2-naphthaldehyde <=> (2-naphthyl)methanol + NAD(+) | intracellular | 1.1.1.1, 1.1.1.90 | KNP414_00819 or KNP414_01428 or KNP414_05608 | -